Sphingomonas_sp__Leaf357_SEED_model (roschlec/phdproject): Riboflavin metabolism
Organism: Sphingomonas sp. Leaf357
9 reactions and 8 genes.
The model file names no subsystems; reactions are grouped by the subsystem or pathway that their identifiers have in BiGG, VMH, KEGG or MetaCyc, so a group may be only a fragment of its pathway.

1. D ribulose 5 phosphate formate lyase L 3 4 dihydroxybutan 2 one 4 phosphate forming (rxn05040_c0), EC 4.1.99.12
   D-Ribulose5-phosphate -> Formate + H+ + 3-4-dihydroxy-2-butanone4-phosphate  (cytosol_0)
   Genes: (fig|1736350.4.peg.488 or fig|1736350.4.peg.420) and (fig|1736350.4.peg.420 or fig|1736350.4.peg.488)

2. 5 amino 6 D ribitylaminouracil butanedionetransferase (rxn03080_c0), EC 2.5.1.78
   4--1-D-Ribitylamino-5-aminouracil + 3-4-dihydroxy-2-butanone4-phosphate <-> 2 H2O + Phosphate + H+ + 6-7-Dimethyl-8--1-D-ribityllumazine  (cytosol_0)
   Genes: fig|1736350.4.peg.487

3. 6 7 Dimethyl 8 1 D ribityllumazine 6 7 dimethyl 8 1 D ribityllumazine 2 3 butanediyltransferase (rxn00048_c0), EC 2.5.1.9
   H+ + 2 6-7-Dimethyl-8--1-D-ribityllumazine -> Riboflavin + 4--1-D-Ribitylamino-5-aminouracil  (cytosol_0)
   Genes: fig|1736350.4.peg.489

4. ATP:riboflavin 5'-phosphotransferase (rxn00392_c0), EC 2.7.1.26
   ATP + Riboflavin <-> ADP + FMN + H+  (cytosol_0)
   Genes: fig|1736350.4.peg.1419 and fig|1736350.4.peg.1419

5. ATP:FMN adenylyltransferase (rxn00122_c0), EC 2.7.7.2
   ATP + FMN -> PPi + FAD  (cytosol_0)
   Genes: fig|1736350.4.peg.1419 and fig|1736350.4.peg.1419

6. GTP 7 8 8 9 dihydrolase diphosphate forming (rxn00300_c0), EC 3.5.4.25
   3 H2O + GTP -> PPi + Formate + 3 H+ + 2,5-Diamino-6-(5'-phosphoribosylamino)-4-pyrimidineone  (cytosol_0)
   Genes: fig|1736350.4.peg.488 or fig|1736350.4.peg.420

7. 2 5 Diamino 6 hydroxy 4 5 phosphoribosylamino pyrimidine 2 aminohydrolase (rxn02475_c0), EC 3.5.4.26
   H2O + H+ + 2,5-Diamino-6-(5'-phosphoribosylamino)-4-pyrimidineone -> NH3 + 5-Amino-6--5-phosphoribosylaminouracil  (cytosol_0)
   Genes: (fig|1736350.4.peg.490 and fig|1736350.4.peg.490) or (fig|1736350.4.peg.2026 or fig|1736350.4.peg.2027)

8. 5-amino-6-(5-phosphoribitylamino)uracil:NADP+ 1'-oxidoreductase (rxn02474_c0), EC 1.1.1.193
   NADP + 5-Amino-6--5-phosphoribitylaminouracil <-> NADPH + H+ + 5-Amino-6--5-phosphoribosylaminouracil  (cytosol_0)
   Genes: fig|1736350.4.peg.490 or fig|1736350.4.peg.490

9. pyrimidine phosphatase (rxn05039_c0), EC 3.1.3.-, 3.1.3.104
   5-Amino-6--5-phosphoribitylaminouracil + H2O -> Phosphate + 4--1-D-Ribitylamino-5-aminouracil  (cytosol_0)
   Genes: unknown gene